B_producta (DriesClose/Validation-PaRMMoSaHN): allantoin degradation to ureidoglycolate II (ammonia producing)
Organism: an organism or community that the file does not name
3 reactions and 2 genes.

reaction | equation | compartment | EC | gene rule | PMID
rxn01748_c0: Allantoin amidohydrolase | H2O + Allantoin → Allantoate | cytosol | 3.5.2.5 | OCPOBL_12125 or OCPOBL_28690 | -
rxn15333_c0: Allantoin amidohydrolase | H2O + (R)-Allantoin → Allantoate | cytosol | 3.5.2.5 | OCPOBL_12125 or OCPOBL_28690 | -
rxn15334_c0: (S)(+)-Allantoin amidohydrolase | H2O + (S)-(+)-allantoin → Allantoate | cytosol | 3.5.2.5 | OCPOBL_12125 or OCPOBL_28690 | -

Genes: OCPOBL_12125, OCPOBL_28690